One subsystem of Lactobacillus casei W56 (Tjmoutinho/Lactobacillus), a genome-scale metabolic model of Lacticaseibacillus casei W56: 3 reactions and 4 genes.
The model file names no subsystems; reactions are grouped by the subsystem or pathway that their identifiers have in BiGG, VMH, KEGG or MetaCyc, so a group may be only a fragment of its pathway.

- H2O + N-Acetyl-beta-alanine <=> Acetate + beta-Alanine in the cytosol. N-Acetyl-beta-alanine amidohydrolase (EC 3.5.1.21), encoded by 1215914_._3_._peg_._2074 or 1215914_._3_._peg_._299.
- NADH + 2 H+ + beta-Alanine <=> H2O + NAD + 3-Aminopropanal in the cytosol. 3-aminopropanal:NAD+ oxidoreductase (EC 1.2.1.-, 1.2.1.19, 1.2.1.3), encoded by 1215914_._3_._peg_._2670.
- beta-Alanyl-CoA <=> NH3 + Acrylyl-CoA in the cytosol. beta-alanyl-CoA ammonia-lyase (acryloyl-CoA-forming) (EC 4.3.1.6), encoded by 1215914_._3_._peg_._3105.

Genes: 1215914_._3_._peg_._2074, 1215914_._3_._peg_._299, 1215914_._3_._peg_._3105, 1215914_._3_._peg_._2670

Subsystem: beta-Alanine metabolism